ecHuman-integrated (HanhanXioyoge/ECOMAP): Transport (part 8 of 39)
Organism: Homo sapiens
8982 reactions and 651 genes.
The model file names no subsystems; reactions are grouped by the subsystem or pathway that their identifiers have in BiGG, VMH, KEGG or MetaCyc, so a group may be only a fragment of its pathway.

1632. MAR01879_EXP_1
   GSH [cytosol] + HCO3- [cytosol] + taurochenodeoxycholate [extracellular] → GSH [extracellular] + HCO3- [extracellular] + taurochenodeoxycholate [cytosol]
   Genes: SLC7A9

1633. (reversible)
   GSH [extracellular] + HCO3- [extracellular] + taurochenodeoxycholate [cytosol] → GSH [cytosol] + HCO3- [cytosol] + taurochenodeoxycholate [extracellular]
   Genes: SLC7A9

1634. MAR01879_EXP_2
   GSH [cytosol] + HCO3- [cytosol] + taurochenodeoxycholate [extracellular] → GSH [extracellular] + HCO3- [extracellular] + taurochenodeoxycholate [cytosol]
   Genes: SLCO1A2

1635. (reversible)
   GSH [extracellular] + HCO3- [extracellular] + taurochenodeoxycholate [cytosol] → GSH [cytosol] + HCO3- [cytosol] + taurochenodeoxycholate [extracellular]
   Genes: SLCO1A2

1636. MAR01879_EXP_3
   GSH [cytosol] + HCO3- [cytosol] + taurochenodeoxycholate [extracellular] → GSH [extracellular] + HCO3- [extracellular] + taurochenodeoxycholate [cytosol]
   Genes: SLCO1B3

1637. (reversible)
   GSH [extracellular] + HCO3- [extracellular] + taurochenodeoxycholate [cytosol] → GSH [cytosol] + HCO3- [cytosol] + taurochenodeoxycholate [extracellular]
   Genes: SLCO1B3

1638. Utilized Transport, EC 1.8.1.9
   GSH [cytosol] → GSH [extracellular]

1639. Resistance-Nodulation-Cell Division (Rnd) Tcdb:2.A.60.1.2 (reversible)
   10-HETE [cytosol] + GSH [extracellular] + HCO3- [extracellular] → 10-HETE [extracellular] + GSH [cytosol] + HCO3- [cytosol]
   Genes: SLCO2A1

1640. Resistance-Nodulation-Cell Division (Rnd) Tcdb:2.A.60.1.5
   10-HETE [extracellular] + glutathionyl-leukotriene C4 [cytosol] + HCO3- [cytosol] → 10-HETE [cytosol] + glutathionyl-leukotriene C4 [extracellular] + HCO3- [extracellular]
   Genes: SLCO1B1

1641. Resistance-Nodulation-Cell Division (Rnd) Tcdb:2.A.60.1.5 (reversible)
   10-HETE [cytosol] + glutathionyl-leukotriene C4 [extracellular] + HCO3- [extracellular] → 10-HETE [extracellular] + glutathionyl-leukotriene C4 [cytosol] + HCO3- [cytosol]
   Genes: SLCO1B1

1642. Resistance-Nodulation-Cell Division (Rnd) Tcdb:2.A.60.1.5
   10-HETE [extracellular] + HCO3- [cytosol] + S-glutathionyl-2-4-dinitrobenzene [cytosol] → 10-HETE [cytosol] + HCO3- [extracellular] + S-glutathionyl-2-4-dinitrobenzene [extracellular]
   Genes: SLCO1B1

1643. Resistance-Nodulation-Cell Division (Rnd) Tcdb:2.A.60.1.5 (reversible)
   10-HETE [cytosol] + HCO3- [extracellular] + S-glutathionyl-2-4-dinitrobenzene [extracellular] → 10-HETE [extracellular] + HCO3- [cytosol] + S-glutathionyl-2-4-dinitrobenzene [cytosol]
   Genes: SLCO1B1

1644. Resistance-Nodulation-Cell Division (Rnd) Tcdb:2.A.60.1.5
   10-HETE [extracellular] + HCO3- [cytosol] + S-glutathionyl-ethacrynic acid [cytosol] → 10-HETE [cytosol] + HCO3- [extracellular] + S-glutathionyl-ethacrynic acid [extracellular]
   Genes: SLCO1B1

1645. Resistance-Nodulation-Cell Division (Rnd) Tcdb:2.A.60.1.5 (reversible)
   10-HETE [cytosol] + HCO3- [extracellular] + S-glutathionyl-ethacrynic acid [extracellular] → 10-HETE [extracellular] + HCO3- [cytosol] + S-glutathionyl-ethacrynic acid [cytosol]
   Genes: SLCO1B1

1646. Resistance-Nodulation-Cell Division (Rnd) Tcdb:2.A.60.1.2
   10-HETE [extracellular] + GSH [cytosol] + HCO3- [cytosol] → 10-HETE [cytosol] + GSH [extracellular] + HCO3- [extracellular]
   Genes: SLCO2A1

1647. Organic Anion Transporter 5 Utilized Transport
   10-HETE [extracellular] ⇌ 10-HETE [cytosol]
   Genes: SLC22A10

1648. Transport of W-Hydroxyl Arachidonic Acid, Active Transport
   10-HETE [cytosol] + ATP [cytosol] + H2O [cytosol] → 10-HETE [extracellular] + ADP [cytosol] + H+ [cytosol] + Pi [cytosol]

1649. (reversible)
   GSH [extracellular] + HCO3- [extracellular] + histamine [cytosol] → GSH [cytosol] + HCO3- [cytosol] + histamine [extracellular]
   Genes: SLCO1A2 and SLCO1B3

1650. MAR04436
   GSH [cytosol] + HCO3- [cytosol] + histamine [extracellular] → GSH [extracellular] + HCO3- [extracellular] + histamine [cytosol]
   Genes: SLCO1A2 and SLCO1B3

1651. (reversible)
   GSH [extracellular] + HCO3- [extracellular] + lithocholate [cytosol] → GSH [cytosol] + HCO3- [cytosol] + lithocholate [extracellular]
   Genes: SLCO1A2 and SLCO1B3

1652. MAR05442
   ATP [cytosol] + GSH [cytosol] + H2O [cytosol] → ADP [cytosol] + GSH [extracellular] + H+ [cytosol] + Pi [cytosol]
   Genes: ABCC5

1653. (reversible)
   GSH [extracellular] + HCO3- [extracellular] + taurolithocholate [cytosol] → GSH [cytosol] + HCO3- [cytosol] + taurolithocholate [extracellular]
   Genes: SLCO1A2 and SLCO1B3

1654. MAR06060
   GSH [cytosol] + HCO3- [cytosol] + lithocholate [extracellular] → GSH [extracellular] + HCO3- [extracellular] + lithocholate [cytosol]
   Genes: SLCO1A2 and SLCO1B3

1655. (reversible)
   glycolithocholate [cytosol] + GSH [extracellular] + HCO3- [extracellular] → glycolithocholate [extracellular] + GSH [cytosol] + HCO3- [cytosol]
   Genes: SLCO1A2 and SLCO1B3

1656. MAR05436_EXP_1
   glycolithocholate [extracellular] + 2 Na+ [extracellular] → glycolithocholate [cytosol] + 2 Na+ [cytosol]
   Genes: SLC10A1

1657. (reversible)
   glutathionyl-leukotriene C4 [extracellular] + glycolithocholate [cytosol] + HCO3- [extracellular] → glutathionyl-leukotriene C4 [cytosol] + glycolithocholate [extracellular] + HCO3- [cytosol]
   Genes: SLCO1A2 and SLCO1B3

1658. MAR01889_EXP_1
   glutathionyl-leukotriene C4 [cytosol] + HCO3- [cytosol] + taurocholate [extracellular] → glutathionyl-leukotriene C4 [extracellular] + HCO3- [extracellular] + taurocholate [cytosol]
   Genes: SLC7A9

1659. (reversible)
   glutathionyl-leukotriene C4 [extracellular] + HCO3- [extracellular] + taurocholate [cytosol] → glutathionyl-leukotriene C4 [cytosol] + HCO3- [cytosol] + taurocholate [extracellular]
   Genes: SLC7A9

1660. MAR01889_EXP_2
   glutathionyl-leukotriene C4 [cytosol] + HCO3- [cytosol] + taurocholate [extracellular] → glutathionyl-leukotriene C4 [extracellular] + HCO3- [extracellular] + taurocholate [cytosol]
   Genes: SLCO1A2

1661. (reversible)
   glutathionyl-leukotriene C4 [extracellular] + HCO3- [extracellular] + taurocholate [cytosol] → glutathionyl-leukotriene C4 [cytosol] + HCO3- [cytosol] + taurocholate [extracellular]
   Genes: SLCO1A2

1662. MAR01889_EXP_3
   glutathionyl-leukotriene C4 [cytosol] + HCO3- [cytosol] + taurocholate [extracellular] → glutathionyl-leukotriene C4 [extracellular] + HCO3- [extracellular] + taurocholate [cytosol]
   Genes: SLCO1B3

1663. (reversible)
   glutathionyl-leukotriene C4 [extracellular] + HCO3- [extracellular] + taurocholate [cytosol] → glutathionyl-leukotriene C4 [cytosol] + HCO3- [cytosol] + taurocholate [extracellular]
   Genes: SLCO1B3

1664. MAR01892_EXP_1
   glutathionyl-leukotriene C4 [cytosol] + HCO3- [cytosol] + taurochenodeoxycholate [extracellular] → glutathionyl-leukotriene C4 [extracellular] + HCO3- [extracellular] + taurochenodeoxycholate [cytosol]
   Genes: SLC7A9

1665. (reversible)
   glutathionyl-leukotriene C4 [extracellular] + HCO3- [extracellular] + taurochenodeoxycholate [cytosol] → glutathionyl-leukotriene C4 [cytosol] + HCO3- [cytosol] + taurochenodeoxycholate [extracellular]
   Genes: SLC7A9

1666. MAR01892_EXP_2
   glutathionyl-leukotriene C4 [cytosol] + HCO3- [cytosol] + taurochenodeoxycholate [extracellular] → glutathionyl-leukotriene C4 [extracellular] + HCO3- [extracellular] + taurochenodeoxycholate [cytosol]
   Genes: SLCO1A2

1667. (reversible)
   glutathionyl-leukotriene C4 [extracellular] + HCO3- [extracellular] + taurochenodeoxycholate [cytosol] → glutathionyl-leukotriene C4 [cytosol] + HCO3- [cytosol] + taurochenodeoxycholate [extracellular]
   Genes: SLCO1A2

1668. MAR01892_EXP_3
   glutathionyl-leukotriene C4 [cytosol] + HCO3- [cytosol] + taurochenodeoxycholate [extracellular] → glutathionyl-leukotriene C4 [extracellular] + HCO3- [extracellular] + taurochenodeoxycholate [cytosol]
   Genes: SLCO1B3

1669. (reversible)
   glutathionyl-leukotriene C4 [extracellular] + HCO3- [extracellular] + taurochenodeoxycholate [cytosol] → glutathionyl-leukotriene C4 [cytosol] + HCO3- [cytosol] + taurochenodeoxycholate [extracellular]
   Genes: SLCO1B3

1670. MAR01898_EXP_1
   glutathionyl-leukotriene C4 [cytosol] + HCO3- [cytosol] + noradrenaline [extracellular] → glutathionyl-leukotriene C4 [extracellular] + HCO3- [extracellular] + noradrenaline [cytosol]
   Genes: SLC7A9

1671. (reversible)
   glutathionyl-leukotriene C4 [extracellular] + HCO3- [extracellular] + noradrenaline [cytosol] → glutathionyl-leukotriene C4 [cytosol] + HCO3- [cytosol] + noradrenaline [extracellular]
   Genes: SLC7A9

1672. MAR01898_EXP_2
   glutathionyl-leukotriene C4 [cytosol] + HCO3- [cytosol] + noradrenaline [extracellular] → glutathionyl-leukotriene C4 [extracellular] + HCO3- [extracellular] + noradrenaline [cytosol]
   Genes: SLCO1A2

1673. (reversible)
   glutathionyl-leukotriene C4 [extracellular] + HCO3- [extracellular] + noradrenaline [cytosol] → glutathionyl-leukotriene C4 [cytosol] + HCO3- [cytosol] + noradrenaline [extracellular]
   Genes: SLCO1A2

1674. MAR01898_EXP_3
   glutathionyl-leukotriene C4 [cytosol] + HCO3- [cytosol] + noradrenaline [extracellular] → glutathionyl-leukotriene C4 [extracellular] + HCO3- [extracellular] + noradrenaline [cytosol]
   Genes: SLCO1B3

1675. (reversible)
   glutathionyl-leukotriene C4 [extracellular] + HCO3- [extracellular] + noradrenaline [cytosol] → glutathionyl-leukotriene C4 [cytosol] + HCO3- [cytosol] + noradrenaline [extracellular]
   Genes: SLCO1B3

1676. MAR01901_EXP_1
   glutathionyl-leukotriene C4 [cytosol] + HCO3- [cytosol] + serotonin [extracellular] → glutathionyl-leukotriene C4 [extracellular] + HCO3- [extracellular] + serotonin [cytosol]
   Genes: SLC7A9

1677. (reversible)
   glutathionyl-leukotriene C4 [extracellular] + HCO3- [extracellular] + serotonin [cytosol] → glutathionyl-leukotriene C4 [cytosol] + HCO3- [cytosol] + serotonin [extracellular]
   Genes: SLC7A9

1678. MAR01901_EXP_2
   glutathionyl-leukotriene C4 [cytosol] + HCO3- [cytosol] + serotonin [extracellular] → glutathionyl-leukotriene C4 [extracellular] + HCO3- [extracellular] + serotonin [cytosol]
   Genes: SLCO1A2

1679. (reversible)
   glutathionyl-leukotriene C4 [extracellular] + HCO3- [extracellular] + serotonin [cytosol] → glutathionyl-leukotriene C4 [cytosol] + HCO3- [cytosol] + serotonin [extracellular]
   Genes: SLCO1A2

1680. MAR01901_EXP_3
   glutathionyl-leukotriene C4 [cytosol] + HCO3- [cytosol] + serotonin [extracellular] → glutathionyl-leukotriene C4 [extracellular] + HCO3- [extracellular] + serotonin [cytosol]
   Genes: SLCO1B3

1681. (reversible)
   glutathionyl-leukotriene C4 [extracellular] + HCO3- [extracellular] + serotonin [cytosol] → glutathionyl-leukotriene C4 [cytosol] + HCO3- [cytosol] + serotonin [extracellular]
   Genes: SLCO1B3

1682. MAR01904_EXP_1
   acetylcholine [extracellular] + glutathionyl-leukotriene C4 [cytosol] + HCO3- [cytosol] → acetylcholine [cytosol] + glutathionyl-leukotriene C4 [extracellular] + HCO3- [extracellular]
   Genes: SLC7A9

1683. Acetylcholine Secretion via Secretory Vesicle (ATP Driven)
   acetylcholine [cytosol] + ATP [cytosol] + H2O [cytosol] → acetylcholine [extracellular] + ADP [cytosol] + H+ [cytosol] + Pi [cytosol]
   Genes: SLC18A3

1684. MAR01904_EXP_2
   acetylcholine [extracellular] + glutathionyl-leukotriene C4 [cytosol] + HCO3- [cytosol] → acetylcholine [cytosol] + glutathionyl-leukotriene C4 [extracellular] + HCO3- [extracellular]
   Genes: SLCO1A2

1685. (reversible)
   acetylcholine [cytosol] + glutathionyl-leukotriene C4 [extracellular] + HCO3- [extracellular] → acetylcholine [extracellular] + glutathionyl-leukotriene C4 [cytosol] + HCO3- [cytosol]
   Genes: SLC7A9

1686. MAR01904_EXP_3
   acetylcholine [extracellular] + glutathionyl-leukotriene C4 [cytosol] + HCO3- [cytosol] → acetylcholine [cytosol] + glutathionyl-leukotriene C4 [extracellular] + HCO3- [extracellular]
   Genes: SLCO1B3

1687. (reversible)
   acetylcholine [cytosol] + glutathionyl-leukotriene C4 [extracellular] + HCO3- [extracellular] → acetylcholine [extracellular] + glutathionyl-leukotriene C4 [cytosol] + HCO3- [cytosol]
   Genes: SLCO1A2

1688. MAR01905_EXP_1
   acetylcholine [extracellular] + HCO3- [cytosol] + S-glutathionyl-2-4-dinitrobenzene [cytosol] → acetylcholine [cytosol] + HCO3- [extracellular] + S-glutathionyl-2-4-dinitrobenzene [extracellular]
   Genes: SLC7A9

1689. (reversible)
   acetylcholine [cytosol] + glutathionyl-leukotriene C4 [extracellular] + HCO3- [extracellular] → acetylcholine [extracellular] + glutathionyl-leukotriene C4 [cytosol] + HCO3- [cytosol]
   Genes: SLCO1B3

1690. MAR01905_EXP_2
   acetylcholine [extracellular] + HCO3- [cytosol] + S-glutathionyl-2-4-dinitrobenzene [cytosol] → acetylcholine [cytosol] + HCO3- [extracellular] + S-glutathionyl-2-4-dinitrobenzene [extracellular]
   Genes: SLCO1A2

1691. (reversible)
   acetylcholine [cytosol] + HCO3- [extracellular] + S-glutathionyl-2-4-dinitrobenzene [extracellular] → acetylcholine [extracellular] + HCO3- [cytosol] + S-glutathionyl-2-4-dinitrobenzene [cytosol]
   Genes: SLC7A9

1692. MAR01905_EXP_3
   acetylcholine [extracellular] + HCO3- [cytosol] + S-glutathionyl-2-4-dinitrobenzene [cytosol] → acetylcholine [cytosol] + HCO3- [extracellular] + S-glutathionyl-2-4-dinitrobenzene [extracellular]
   Genes: SLCO1B3

1693. (reversible)
   acetylcholine [cytosol] + HCO3- [extracellular] + S-glutathionyl-2-4-dinitrobenzene [extracellular] → acetylcholine [extracellular] + HCO3- [cytosol] + S-glutathionyl-2-4-dinitrobenzene [cytosol]
   Genes: SLCO1A2

1694. MAR01906_EXP_1
   acetylcholine [extracellular] + HCO3- [cytosol] + S-glutathionyl-ethacrynic acid [cytosol] → acetylcholine [cytosol] + HCO3- [extracellular] + S-glutathionyl-ethacrynic acid [extracellular]
   Genes: SLC7A9

1695. (reversible)
   acetylcholine [cytosol] + HCO3- [extracellular] + S-glutathionyl-2-4-dinitrobenzene [extracellular] → acetylcholine [extracellular] + HCO3- [cytosol] + S-glutathionyl-2-4-dinitrobenzene [cytosol]
   Genes: SLCO1B3

1696. MAR01906_EXP_2
   acetylcholine [extracellular] + HCO3- [cytosol] + S-glutathionyl-ethacrynic acid [cytosol] → acetylcholine [cytosol] + HCO3- [extracellular] + S-glutathionyl-ethacrynic acid [extracellular]
   Genes: SLCO1A2

1697. (reversible)
   acetylcholine [cytosol] + HCO3- [extracellular] + S-glutathionyl-ethacrynic acid [extracellular] → acetylcholine [extracellular] + HCO3- [cytosol] + S-glutathionyl-ethacrynic acid [cytosol]
   Genes: SLC7A9

1698. MAR01906_EXP_3
   acetylcholine [extracellular] + HCO3- [cytosol] + S-glutathionyl-ethacrynic acid [cytosol] → acetylcholine [cytosol] + HCO3- [extracellular] + S-glutathionyl-ethacrynic acid [extracellular]
   Genes: SLCO1B3

1699. (reversible)
   acetylcholine [cytosol] + HCO3- [extracellular] + S-glutathionyl-ethacrynic acid [extracellular] → acetylcholine [extracellular] + HCO3- [cytosol] + S-glutathionyl-ethacrynic acid [cytosol]
   Genes: SLCO1A2

1700. MAR06216
   acetylcholine [extracellular] + GSH [cytosol] + HCO3- [cytosol] → acetylcholine [cytosol] + GSH [extracellular] + HCO3- [extracellular]
   Genes: SLCO1A2 and SLCO1B3

1701. (reversible)
   acetylcholine [cytosol] + HCO3- [extracellular] + S-glutathionyl-ethacrynic acid [extracellular] → acetylcholine [extracellular] + HCO3- [cytosol] + S-glutathionyl-ethacrynic acid [cytosol]
   Genes: SLCO1B3

1702. MAR06245
   acetylcholine [cytosol] ⇌ acetylcholine [extracellular]
   Genes: SLC22A2 or SLC22A3 or SLC22A1

1703. MAR01878_EXP_1
   HCO3- [cytosol] + taurocholate [extracellular] → HCO3- [extracellular] + taurocholate [cytosol]
   Genes: SLCO1A2

1704. (reversible)
   glycocholate [cytosol] + HCO3- [extracellular] + S-glutathionyl-2-4-dinitrobenzene [extracellular] → glycocholate [extracellular] + HCO3- [cytosol] + S-glutathionyl-2-4-dinitrobenzene [cytosol]
   Genes: SLC7A9

1705. MAR01884_EXP_1
   glycocholate [extracellular] + HCO3- [cytosol] + S-glutathionyl-2-4-dinitrobenzene [cytosol] → glycocholate [cytosol] + HCO3- [extracellular] + S-glutathionyl-2-4-dinitrobenzene [extracellular]
   Genes: SLC7A9

1706. (reversible)
   glycocholate [cytosol] + HCO3- [extracellular] + S-glutathionyl-2-4-dinitrobenzene [extracellular] → glycocholate [extracellular] + HCO3- [cytosol] + S-glutathionyl-2-4-dinitrobenzene [cytosol]
   Genes: SLCO1A2

1707. MAR01884_EXP_2
   glycocholate [extracellular] + HCO3- [cytosol] + S-glutathionyl-2-4-dinitrobenzene [cytosol] → glycocholate [cytosol] + HCO3- [extracellular] + S-glutathionyl-2-4-dinitrobenzene [extracellular]
   Genes: SLCO1A2

1708. (reversible)
   glycocholate [cytosol] + HCO3- [extracellular] + S-glutathionyl-2-4-dinitrobenzene [extracellular] → glycocholate [extracellular] + HCO3- [cytosol] + S-glutathionyl-2-4-dinitrobenzene [cytosol]
   Genes: SLCO1B3

1709. MAR01884_EXP_3
   glycocholate [extracellular] + HCO3- [cytosol] + S-glutathionyl-2-4-dinitrobenzene [cytosol] → glycocholate [cytosol] + HCO3- [extracellular] + S-glutathionyl-2-4-dinitrobenzene [extracellular]
   Genes: SLCO1B3

1710. (reversible)
   glycocholate [cytosol] + HCO3- [extracellular] + S-glutathionyl-ethacrynic acid [extracellular] → glycocholate [extracellular] + HCO3- [cytosol] + S-glutathionyl-ethacrynic acid [cytosol]
   Genes: SLC7A9

1711. MAR01885_EXP_1
   glycocholate [extracellular] + HCO3- [cytosol] + S-glutathionyl-ethacrynic acid [cytosol] → glycocholate [cytosol] + HCO3- [extracellular] + S-glutathionyl-ethacrynic acid [extracellular]
   Genes: SLC7A9

1712. (reversible)
   glycocholate [cytosol] + HCO3- [extracellular] + S-glutathionyl-ethacrynic acid [extracellular] → glycocholate [extracellular] + HCO3- [cytosol] + S-glutathionyl-ethacrynic acid [cytosol]
   Genes: SLCO1A2

1713. MAR01885_EXP_2
   glycocholate [extracellular] + HCO3- [cytosol] + S-glutathionyl-ethacrynic acid [cytosol] → glycocholate [cytosol] + HCO3- [extracellular] + S-glutathionyl-ethacrynic acid [extracellular]
   Genes: SLCO1A2

1714. (reversible)
   glycocholate [cytosol] + HCO3- [extracellular] + S-glutathionyl-ethacrynic acid [extracellular] → glycocholate [extracellular] + HCO3- [cytosol] + S-glutathionyl-ethacrynic acid [cytosol]
   Genes: SLCO1B3

1715. MAR01885_EXP_3
   glycocholate [extracellular] + HCO3- [cytosol] + S-glutathionyl-ethacrynic acid [cytosol] → glycocholate [cytosol] + HCO3- [extracellular] + S-glutathionyl-ethacrynic acid [extracellular]
   Genes: SLCO1B3

1716. (reversible)
   HCO3- [extracellular] + S-glutathionyl-2-4-dinitrobenzene [extracellular] + taurocholate [cytosol] → HCO3- [cytosol] + S-glutathionyl-2-4-dinitrobenzene [cytosol] + taurocholate [extracellular]
   Genes: SLC7A9

1717. MAR01878_EXP_2
   HCO3- [cytosol] + taurocholate [extracellular] → HCO3- [extracellular] + taurocholate [cytosol]
   Genes: SLCO4A1

1718. (reversible)
   HCO3- [extracellular] + S-glutathionyl-2-4-dinitrobenzene [extracellular] + taurocholate [cytosol] → HCO3- [cytosol] + S-glutathionyl-2-4-dinitrobenzene [cytosol] + taurocholate [extracellular]
   Genes: SLCO1A2

1719. MAR01878_EXP_3
   HCO3- [cytosol] + taurocholate [extracellular] → HCO3- [extracellular] + taurocholate [cytosol]
   Genes: SLCO1B3

1720. (reversible)
   HCO3- [extracellular] + S-glutathionyl-2-4-dinitrobenzene [extracellular] + taurocholate [cytosol] → HCO3- [cytosol] + S-glutathionyl-2-4-dinitrobenzene [cytosol] + taurocholate [extracellular]
   Genes: SLCO1B3

1721. MAR01878_EXP_4
   HCO3- [cytosol] + taurocholate [extracellular] → HCO3- [extracellular] + taurocholate [cytosol]
   Genes: SLCO1B1

1722. (reversible)
   HCO3- [extracellular] + S-glutathionyl-ethacrynic acid [extracellular] + taurocholate [cytosol] → HCO3- [cytosol] + S-glutathionyl-ethacrynic acid [cytosol] + taurocholate [extracellular]
   Genes: SLC7A9

1723. MAR01890_EXP_1
   HCO3- [cytosol] + S-glutathionyl-2-4-dinitrobenzene [cytosol] + taurocholate [extracellular] → HCO3- [extracellular] + S-glutathionyl-2-4-dinitrobenzene [extracellular] + taurocholate [cytosol]
   Genes: SLC7A9

1724. (reversible)
   HCO3- [extracellular] + S-glutathionyl-ethacrynic acid [extracellular] + taurocholate [cytosol] → HCO3- [cytosol] + S-glutathionyl-ethacrynic acid [cytosol] + taurocholate [extracellular]
   Genes: SLCO1A2

1725. MAR01890_EXP_2
   HCO3- [cytosol] + S-glutathionyl-2-4-dinitrobenzene [cytosol] + taurocholate [extracellular] → HCO3- [extracellular] + S-glutathionyl-2-4-dinitrobenzene [extracellular] + taurocholate [cytosol]
   Genes: SLCO1A2

1726. (reversible)
   HCO3- [extracellular] + S-glutathionyl-ethacrynic acid [extracellular] + taurocholate [cytosol] → HCO3- [cytosol] + S-glutathionyl-ethacrynic acid [cytosol] + taurocholate [extracellular]
   Genes: SLCO1B3

1727. MAR01890_EXP_3
   HCO3- [cytosol] + S-glutathionyl-2-4-dinitrobenzene [cytosol] + taurocholate [extracellular] → HCO3- [extracellular] + S-glutathionyl-2-4-dinitrobenzene [extracellular] + taurocholate [cytosol]
   Genes: SLCO1B3

1728. (reversible)
   HCO3- [extracellular] + S-glutathionyl-2-4-dinitrobenzene [extracellular] + taurochenodeoxycholate [cytosol] → HCO3- [cytosol] + S-glutathionyl-2-4-dinitrobenzene [cytosol] + taurochenodeoxycholate [extracellular]
   Genes: SLC7A9

1729. MAR01891_EXP_1
   HCO3- [cytosol] + S-glutathionyl-ethacrynic acid [cytosol] + taurocholate [extracellular] → HCO3- [extracellular] + S-glutathionyl-ethacrynic acid [extracellular] + taurocholate [cytosol]
   Genes: SLC7A9

1730. (reversible)
   HCO3- [extracellular] + S-glutathionyl-2-4-dinitrobenzene [extracellular] + taurochenodeoxycholate [cytosol] → HCO3- [cytosol] + S-glutathionyl-2-4-dinitrobenzene [cytosol] + taurochenodeoxycholate [extracellular]
   Genes: SLCO1A2

1731. MAR01891_EXP_2
   HCO3- [cytosol] + S-glutathionyl-ethacrynic acid [cytosol] + taurocholate [extracellular] → HCO3- [extracellular] + S-glutathionyl-ethacrynic acid [extracellular] + taurocholate [cytosol]
   Genes: SLCO1A2

1732. (reversible)
   HCO3- [extracellular] + S-glutathionyl-2-4-dinitrobenzene [extracellular] + taurochenodeoxycholate [cytosol] → HCO3- [cytosol] + S-glutathionyl-2-4-dinitrobenzene [cytosol] + taurochenodeoxycholate [extracellular]
   Genes: SLCO1B3

1733. MAR01891_EXP_3
   HCO3- [cytosol] + S-glutathionyl-ethacrynic acid [cytosol] + taurocholate [extracellular] → HCO3- [extracellular] + S-glutathionyl-ethacrynic acid [extracellular] + taurocholate [cytosol]
   Genes: SLCO1B3

1734. (reversible)
   HCO3- [extracellular] + S-glutathionyl-ethacrynic acid [extracellular] + taurochenodeoxycholate [cytosol] → HCO3- [cytosol] + S-glutathionyl-ethacrynic acid [cytosol] + taurochenodeoxycholate [extracellular]
   Genes: SLC7A9

1735. MAR01893_EXP_1
   HCO3- [cytosol] + S-glutathionyl-2-4-dinitrobenzene [cytosol] + taurochenodeoxycholate [extracellular] → HCO3- [extracellular] + S-glutathionyl-2-4-dinitrobenzene [extracellular] + taurochenodeoxycholate [cytosol]
   Genes: SLC7A9

1736. (reversible)
   HCO3- [extracellular] + S-glutathionyl-ethacrynic acid [extracellular] + taurochenodeoxycholate [cytosol] → HCO3- [cytosol] + S-glutathionyl-ethacrynic acid [cytosol] + taurochenodeoxycholate [extracellular]
   Genes: SLCO1A2

1737. MAR01893_EXP_2
   HCO3- [cytosol] + S-glutathionyl-2-4-dinitrobenzene [cytosol] + taurochenodeoxycholate [extracellular] → HCO3- [extracellular] + S-glutathionyl-2-4-dinitrobenzene [extracellular] + taurochenodeoxycholate [cytosol]
   Genes: SLCO1A2

1738. (reversible)
   HCO3- [extracellular] + S-glutathionyl-ethacrynic acid [extracellular] + taurochenodeoxycholate [cytosol] → HCO3- [cytosol] + S-glutathionyl-ethacrynic acid [cytosol] + taurochenodeoxycholate [extracellular]
   Genes: SLCO1B3

1739. MAR01893_EXP_3
   HCO3- [cytosol] + S-glutathionyl-2-4-dinitrobenzene [cytosol] + taurochenodeoxycholate [extracellular] → HCO3- [extracellular] + S-glutathionyl-2-4-dinitrobenzene [extracellular] + taurochenodeoxycholate [cytosol]
   Genes: SLCO1B3

1740. (reversible)
   HCO3- [extracellular] + noradrenaline [cytosol] + S-glutathionyl-2-4-dinitrobenzene [extracellular] → HCO3- [cytosol] + noradrenaline [extracellular] + S-glutathionyl-2-4-dinitrobenzene [cytosol]
   Genes: SLC7A9

1741. MAR01894_EXP_1
   HCO3- [cytosol] + S-glutathionyl-ethacrynic acid [cytosol] + taurochenodeoxycholate [extracellular] → HCO3- [extracellular] + S-glutathionyl-ethacrynic acid [extracellular] + taurochenodeoxycholate [cytosol]
   Genes: SLC7A9

1742. (reversible)
   HCO3- [extracellular] + noradrenaline [cytosol] + S-glutathionyl-2-4-dinitrobenzene [extracellular] → HCO3- [cytosol] + noradrenaline [extracellular] + S-glutathionyl-2-4-dinitrobenzene [cytosol]
   Genes: SLCO1A2

1743. MAR01894_EXP_2
   HCO3- [cytosol] + S-glutathionyl-ethacrynic acid [cytosol] + taurochenodeoxycholate [extracellular] → HCO3- [extracellular] + S-glutathionyl-ethacrynic acid [extracellular] + taurochenodeoxycholate [cytosol]
   Genes: SLCO1A2

1744. (reversible)
   HCO3- [extracellular] + noradrenaline [cytosol] + S-glutathionyl-2-4-dinitrobenzene [extracellular] → HCO3- [cytosol] + noradrenaline [extracellular] + S-glutathionyl-2-4-dinitrobenzene [cytosol]
   Genes: SLCO1B3

1745. MAR01894_EXP_3
   HCO3- [cytosol] + S-glutathionyl-ethacrynic acid [cytosol] + taurochenodeoxycholate [extracellular] → HCO3- [extracellular] + S-glutathionyl-ethacrynic acid [extracellular] + taurochenodeoxycholate [cytosol]
   Genes: SLCO1B3

1746. (reversible)
   HCO3- [extracellular] + noradrenaline [cytosol] + S-glutathionyl-ethacrynic acid [extracellular] → HCO3- [cytosol] + noradrenaline [extracellular] + S-glutathionyl-ethacrynic acid [cytosol]
   Genes: SLC7A9

1747. MAR01899_EXP_1
   HCO3- [cytosol] + noradrenaline [extracellular] + S-glutathionyl-2-4-dinitrobenzene [cytosol] → HCO3- [extracellular] + noradrenaline [cytosol] + S-glutathionyl-2-4-dinitrobenzene [extracellular]
   Genes: SLC7A9

1748. (reversible)
   HCO3- [extracellular] + noradrenaline [cytosol] + S-glutathionyl-ethacrynic acid [extracellular] → HCO3- [cytosol] + noradrenaline [extracellular] + S-glutathionyl-ethacrynic acid [cytosol]
   Genes: SLCO1A2

1749. MAR01899_EXP_2
   HCO3- [cytosol] + noradrenaline [extracellular] + S-glutathionyl-2-4-dinitrobenzene [cytosol] → HCO3- [extracellular] + noradrenaline [cytosol] + S-glutathionyl-2-4-dinitrobenzene [extracellular]
   Genes: SLCO1A2

1750. (reversible)
   HCO3- [extracellular] + noradrenaline [cytosol] + S-glutathionyl-ethacrynic acid [extracellular] → HCO3- [cytosol] + noradrenaline [extracellular] + S-glutathionyl-ethacrynic acid [cytosol]
   Genes: SLCO1B3

1751. MAR01899_EXP_3
   HCO3- [cytosol] + noradrenaline [extracellular] + S-glutathionyl-2-4-dinitrobenzene [cytosol] → HCO3- [extracellular] + noradrenaline [cytosol] + S-glutathionyl-2-4-dinitrobenzene [extracellular]
   Genes: SLCO1B3

1752. (reversible)
   HCO3- [extracellular] + serotonin [cytosol] + S-glutathionyl-2-4-dinitrobenzene [extracellular] → HCO3- [cytosol] + serotonin [extracellular] + S-glutathionyl-2-4-dinitrobenzene [cytosol]
   Genes: SLC7A9

1753. MAR01900_EXP_1
   HCO3- [cytosol] + noradrenaline [extracellular] + S-glutathionyl-ethacrynic acid [cytosol] → HCO3- [extracellular] + noradrenaline [cytosol] + S-glutathionyl-ethacrynic acid [extracellular]
   Genes: SLC7A9

1754. (reversible)
   HCO3- [extracellular] + serotonin [cytosol] + S-glutathionyl-2-4-dinitrobenzene [extracellular] → HCO3- [cytosol] + serotonin [extracellular] + S-glutathionyl-2-4-dinitrobenzene [cytosol]
   Genes: SLCO1A2

1755. MAR01900_EXP_2
   HCO3- [cytosol] + noradrenaline [extracellular] + S-glutathionyl-ethacrynic acid [cytosol] → HCO3- [extracellular] + noradrenaline [cytosol] + S-glutathionyl-ethacrynic acid [extracellular]
   Genes: SLCO1A2

1756. (reversible)
   HCO3- [extracellular] + serotonin [cytosol] + S-glutathionyl-2-4-dinitrobenzene [extracellular] → HCO3- [cytosol] + serotonin [extracellular] + S-glutathionyl-2-4-dinitrobenzene [cytosol]
   Genes: SLCO1B3

1757. MAR01900_EXP_3
   HCO3- [cytosol] + noradrenaline [extracellular] + S-glutathionyl-ethacrynic acid [cytosol] → HCO3- [extracellular] + noradrenaline [cytosol] + S-glutathionyl-ethacrynic acid [extracellular]
   Genes: SLCO1B3

1758. (reversible)
   HCO3- [extracellular] + serotonin [cytosol] + S-glutathionyl-ethacrynic acid [extracellular] → HCO3- [cytosol] + serotonin [extracellular] + S-glutathionyl-ethacrynic acid [cytosol]
   Genes: SLC7A9

1759. MAR01902_EXP_1
   HCO3- [cytosol] + serotonin [extracellular] + S-glutathionyl-2-4-dinitrobenzene [cytosol] → HCO3- [extracellular] + serotonin [cytosol] + S-glutathionyl-2-4-dinitrobenzene [extracellular]
   Genes: SLC7A9

1760. (reversible)
   HCO3- [extracellular] + serotonin [cytosol] + S-glutathionyl-ethacrynic acid [extracellular] → HCO3- [cytosol] + serotonin [extracellular] + S-glutathionyl-ethacrynic acid [cytosol]
   Genes: SLCO1A2

1761. MAR01902_EXP_2
   HCO3- [cytosol] + serotonin [extracellular] + S-glutathionyl-2-4-dinitrobenzene [cytosol] → HCO3- [extracellular] + serotonin [cytosol] + S-glutathionyl-2-4-dinitrobenzene [extracellular]
   Genes: SLCO1A2

1762. (reversible)
   HCO3- [extracellular] + serotonin [cytosol] + S-glutathionyl-ethacrynic acid [extracellular] → HCO3- [cytosol] + serotonin [extracellular] + S-glutathionyl-ethacrynic acid [cytosol]
   Genes: SLCO1B3

1763. MAR01902_EXP_3
   HCO3- [cytosol] + serotonin [extracellular] + S-glutathionyl-2-4-dinitrobenzene [cytosol] → HCO3- [extracellular] + serotonin [cytosol] + S-glutathionyl-2-4-dinitrobenzene [extracellular]
   Genes: SLCO1B3

1764. (reversible)
   dopamine [cytosol] + glutathionyl-leukotriene C4 [extracellular] + HCO3- [extracellular] → dopamine [extracellular] + glutathionyl-leukotriene C4 [cytosol] + HCO3- [cytosol]
   Genes: SLC7A9

1765. MAR01907_EXP_1
   dopamine [extracellular] + glutathionyl-leukotriene C4 [cytosol] + HCO3- [cytosol] → dopamine [cytosol] + glutathionyl-leukotriene C4 [extracellular] + HCO3- [extracellular]
   Genes: SLC7A9

1766. Secretion of Dopamine via Secretory Vesicle (ATP Driven), EC 2.1.1.6
   ATP [cytosol] + dopamine [cytosol] + H2O [cytosol] → ADP [cytosol] + dopamine [extracellular] + H+ [cytosol] + Pi [cytosol]
   Genes: SLC18A1

1767. MAR01907_EXP_2
   dopamine [extracellular] + glutathionyl-leukotriene C4 [cytosol] + HCO3- [cytosol] → dopamine [cytosol] + glutathionyl-leukotriene C4 [extracellular] + HCO3- [extracellular]
   Genes: SLCO1A2

1768. Secretion of Dopamine via Secretory Vesicle (ATP Driven), EC 2.1.1.6
   ATP [cytosol] + dopamine [cytosol] + H2O [cytosol] → ADP [cytosol] + dopamine [extracellular] + H+ [cytosol] + Pi [cytosol]
   Genes: SLC18A2

1769. MAR01907_EXP_3
   dopamine [extracellular] + glutathionyl-leukotriene C4 [cytosol] + HCO3- [cytosol] → dopamine [cytosol] + glutathionyl-leukotriene C4 [extracellular] + HCO3- [extracellular]
   Genes: SLCO1B3

1770. (reversible)
   dopamine [cytosol] + glutathionyl-leukotriene C4 [extracellular] + HCO3- [extracellular] → dopamine [extracellular] + glutathionyl-leukotriene C4 [cytosol] + HCO3- [cytosol]
   Genes: SLCO1A2

1771. MAR01908_EXP_1
   dopamine [extracellular] + HCO3- [cytosol] + S-glutathionyl-2-4-dinitrobenzene [cytosol] → dopamine [cytosol] + HCO3- [extracellular] + S-glutathionyl-2-4-dinitrobenzene [extracellular]
   Genes: SLC7A9

1772. (reversible)
   dopamine [cytosol] + glutathionyl-leukotriene C4 [extracellular] + HCO3- [extracellular] → dopamine [extracellular] + glutathionyl-leukotriene C4 [cytosol] + HCO3- [cytosol]
   Genes: SLCO1B3

1773. MAR01908_EXP_2
   dopamine [extracellular] + HCO3- [cytosol] + S-glutathionyl-2-4-dinitrobenzene [cytosol] → dopamine [cytosol] + HCO3- [extracellular] + S-glutathionyl-2-4-dinitrobenzene [extracellular]
   Genes: SLCO1A2

1774. (reversible)
   dopamine [cytosol] + HCO3- [extracellular] + S-glutathionyl-2-4-dinitrobenzene [extracellular] → dopamine [extracellular] + HCO3- [cytosol] + S-glutathionyl-2-4-dinitrobenzene [cytosol]
   Genes: SLC7A9

1775. MAR01908_EXP_3
   dopamine [extracellular] + HCO3- [cytosol] + S-glutathionyl-2-4-dinitrobenzene [cytosol] → dopamine [cytosol] + HCO3- [extracellular] + S-glutathionyl-2-4-dinitrobenzene [extracellular]
   Genes: SLCO1B3

1776. (reversible)
   dopamine [cytosol] + HCO3- [extracellular] + S-glutathionyl-2-4-dinitrobenzene [extracellular] → dopamine [extracellular] + HCO3- [cytosol] + S-glutathionyl-2-4-dinitrobenzene [cytosol]
   Genes: SLCO1A2

1777. MAR01909_EXP_1
   dopamine [extracellular] + HCO3- [cytosol] + S-glutathionyl-ethacrynic acid [cytosol] → dopamine [cytosol] + HCO3- [extracellular] + S-glutathionyl-ethacrynic acid [extracellular]
   Genes: SLC7A9

1778. (reversible)
   dopamine [cytosol] + HCO3- [extracellular] + S-glutathionyl-2-4-dinitrobenzene [extracellular] → dopamine [extracellular] + HCO3- [cytosol] + S-glutathionyl-2-4-dinitrobenzene [cytosol]
   Genes: SLCO1B3

1779. MAR01909_EXP_2
   dopamine [extracellular] + HCO3- [cytosol] + S-glutathionyl-ethacrynic acid [cytosol] → dopamine [cytosol] + HCO3- [extracellular] + S-glutathionyl-ethacrynic acid [extracellular]
   Genes: SLCO1A2

1780. (reversible)
   dopamine [cytosol] + HCO3- [extracellular] + S-glutathionyl-ethacrynic acid [extracellular] → dopamine [extracellular] + HCO3- [cytosol] + S-glutathionyl-ethacrynic acid [cytosol]
   Genes: SLC7A9

1781. MAR01909_EXP_3
   dopamine [extracellular] + HCO3- [cytosol] + S-glutathionyl-ethacrynic acid [cytosol] → dopamine [cytosol] + HCO3- [extracellular] + S-glutathionyl-ethacrynic acid [extracellular]
   Genes: SLCO1B3

1782. (reversible)
   dopamine [cytosol] + HCO3- [extracellular] + S-glutathionyl-ethacrynic acid [extracellular] → dopamine [extracellular] + HCO3- [cytosol] + S-glutathionyl-ethacrynic acid [cytosol]
   Genes: SLCO1A2

1783. MAR06217
   dopamine [extracellular] + GSH [cytosol] + HCO3- [cytosol] → dopamine [cytosol] + GSH [extracellular] + HCO3- [extracellular]
   Genes: SLCO1A2 and SLCO1B3

1784. (reversible)
   dopamine [cytosol] + HCO3- [extracellular] + S-glutathionyl-ethacrynic acid [extracellular] → dopamine [extracellular] + HCO3- [cytosol] + S-glutathionyl-ethacrynic acid [cytosol]
   Genes: SLCO1B3

1785. MAR06732
   dopamine [cytosol] ⇌ dopamine [extracellular]
   Genes: SLC22A2 or SLC22A3 or SLC29A4 or SLC22A1

1786. MAR06733_EXP_1
   dopamine [extracellular] + 2 Na+ [extracellular] → dopamine [cytosol] + 2 Na+ [cytosol]
   Genes: SLC6A2

1787. (reversible)
   dopamine [cytosol] + GSH [extracellular] + HCO3- [extracellular] → dopamine [extracellular] + GSH [cytosol] + HCO3- [cytosol]
   Genes: SLCO1A2 and SLCO1B3

1788. MAR06733_EXP_2
   dopamine [extracellular] + 2 Na+ [extracellular] → dopamine [cytosol] + 2 Na+ [cytosol]
   Genes: SLC6A3

1789. MAR07636_EXP_1
   2 ATP [cytosol] + 3 dopamine [cytosol] + 2 H2O [cytosol] → 2 ADP [cytosol] + 3 dopamine [extracellular] + 2 H+ [cytosol] + 2 Pi [cytosol]
   Genes: SLC18A1

1790. MAR09614
   dopamine [extracellular] + Na+ [extracellular] → dopamine [cytosol] + Na+ [cytosol]
   Genes: SLC6A3

1791. MAR07636_EXP_2
   2 ATP [cytosol] + 3 dopamine [cytosol] + 2 H2O [cytosol] → 2 ADP [cytosol] + 3 dopamine [extracellular] + 2 H+ [cytosol] + 2 Pi [cytosol]
   Genes: SLC18A2

1792. Dopa Transport by Ent4
   dopamine [extracellular] + H+ [extracellular] → dopamine [cytosol] + H+ [cytosol]
   Genes: SLC29A4

1793. MAR07760
   dopamine [cytosol] + H+ [inner mitochondria] → dopamine [mitochondria] + H+ [mitochondria]
   Genes: SLC29A4

1794. MAR07761
   dopamine [cytosol] ⇌ dopamine [Golgi apparatus]
   Genes: SLC29A4

1795. Dopa Transport by Ent4 (reversible)
   dopamine [cytosol] + H+ [cytosol] → dopamine [extracellular] + H+ [extracellular]
   Genes: SLC29A4

1796. MAR06061
   GSH [cytosol] + HCO3- [cytosol] + taurolithocholate [extracellular] → GSH [extracellular] + HCO3- [extracellular] + taurolithocholate [cytosol]
   Genes: SLCO1A2 and SLCO1B3

1797. (reversible)
   GSH [extracellular] + HCO3- [extracellular] + ursodeoxycholate [cytosol] → GSH [cytosol] + HCO3- [cytosol] + ursodeoxycholate [extracellular]
   Genes: SLCO1A2 and SLCO1B3

1798. MAR06062
   glycolithocholate [extracellular] + GSH [cytosol] + HCO3- [cytosol] → glycolithocholate [cytosol] + GSH [extracellular] + HCO3- [extracellular]
   Genes: SLCO1A2 and SLCO1B3

1799. (reversible)
   glycolithocholate [cytosol] + HCO3- [extracellular] + S-glutathionyl-2-4-dinitrobenzene [extracellular] → glycolithocholate [extracellular] + HCO3- [cytosol] + S-glutathionyl-2-4-dinitrobenzene [cytosol]
   Genes: SLCO1A2 and SLCO1B3

1800. MAR05436_EXP_2
   glycolithocholate [extracellular] + 2 Na+ [extracellular] → glycolithocholate [cytosol] + 2 Na+ [cytosol]
   Genes: SLC10A2

1801. (reversible)
   glycolithocholate [cytosol] + HCO3- [extracellular] + S-glutathionyl-ethacrynic acid [extracellular] → glycolithocholate [extracellular] + HCO3- [cytosol] + S-glutathionyl-ethacrynic acid [cytosol]
   Genes: SLCO1A2 and SLCO1B3

1802. MAR06074
   glutathionyl-leukotriene C4 [cytosol] + glycolithocholate [extracellular] + HCO3- [cytosol] → glutathionyl-leukotriene C4 [extracellular] + glycolithocholate [cytosol] + HCO3- [extracellular]
   Genes: SLCO1A2 and SLCO1B3

1803. (reversible)
   glutathionyl-leukotriene C4 [extracellular] + HCO3- [extracellular] + histamine [cytosol] → glutathionyl-leukotriene C4 [cytosol] + HCO3- [cytosol] + histamine [extracellular]
   Genes: SLCO1A2 and SLCO1B3

1804. MAR04433
   glutathionyl-leukotriene C4 [cytosol] + HCO3- [cytosol] + histamine [extracellular] → glutathionyl-leukotriene C4 [extracellular] + HCO3- [extracellular] + histamine [cytosol]
   Genes: SLCO1A2 and SLCO1B3

1805. (reversible)
   glutathionyl-leukotriene C4 [extracellular] + HCO3- [extracellular] + lithocholate [cytosol] → glutathionyl-leukotriene C4 [cytosol] + HCO3- [cytosol] + lithocholate [extracellular]
   Genes: SLCO1A2 and SLCO1B3

1806. MAR05443
   ATP [cytosol] + glutathionyl-leukotriene C4 [cytosol] + H2O [cytosol] → ADP [cytosol] + glutathionyl-leukotriene C4 [extracellular] + H+ [cytosol] + Pi [cytosol]
   Genes: ABCC5